AGORA2 Moraxella catarrhalis 103P14B1: Glyoxylate and dicarboxylate metabolism
Organism: Moraxella catarrhalis 103P14B1
5 reactions and 7 genes.
Reactions are grouped by the subsystem they have in other AGORA2 strains.

1. Glycoaldehyde:CO2 ligase (GCALDL), EC 4.1.1.40
   CO2 + glycolaldehyde → H+ + 3-hydroxypyruvate  (cytoplasm)
   Genes: E9K_RS00635

2. glu-L[c]:ferredoxin oxidoreductase (transaminating) (GLFRDO), EC 1.4.7.1
   Oxidized ferredoxin + 2 L-glutamate ⇌ 2-Oxoglutarate + Reduced ferredoxin + L-glutamine  (cytoplasm)
   Genes: 857579.3.519_5.peg

3. Glyoxylate synthase, reversible (GLXS), EC 2.3.3.9
   CoA + H+ + L-malate ⇌ Acetyl-CoA + glyoxylate + H2O  (cytoplasm)
   Genes: 857579.3.347_45.peg

4. Glyoxylate Oxidase (GLXO1)
   glyoxylate + H2O + NAD+ → 2 H+ + NADH + oxalate(2-)  (cytoplasm)
   Genes: E9K_RS00410 or WP_003660690.1 or E9K_RS00415

5. Phosphoglycolate Phosphatase (PGLYCP), EC 3.1.3.18
   2-phosphonatoglycolate(3-) + H2O → glycolate + phosphate  (cytoplasm)
   Genes: E9K_RS01265